Plant polysaccharide degradation in Edwardsiella tarda DT
Subsystem of AGORA2 Edwardsiella tarda DT, a genome-scale metabolic model of Edwardsiella tarda DT, version 2.01. It holds 5 reactions and 4 genes.

- Apigenin 7-O-beta-D-glucoside + UDP-apiose ⇌ Apigenin 7-O-[beta-D-apiosyl-(1->2)-beta-D-glucoside] + proton + UDP in the cytosol. UDP-apiose:apigenin 7-O-beta-D-glucoside 2-O-beta-D-apiofuranosyltransferase, encoded by ETDT_RS01595.
- Water + Melibiose → D-Galactose + D-glucose in the cytosol. a-galactosidase (melibiose) (EC 3.2.1.22), encoded by ETDT_RS12510 or ETDT_RS12935. MetaNetX MNXR93706.
- Water + Stachyose ⇌ D-Galactose + Raffinose in the cytosol. a-galactosidase (stachyose) (EC 3.2.1.22), encoded by ETDT_RS12510 or ETDT_RS12935. MetaNetX MNXR35877.
- Water + Raffinose → D-Galactose + Sucrose in the cytosol. Raffinose galactohydrolase (EC 3.2.1.22), encoded by ETDT_RS12510 or ETDT_RS12935. MetaNetX MNXR32322.
- Benzaldehyde cyanohydrin + Vicianose ⇌ Water + (R)-Vicianin in the cytosol. Vicianin hydrolase, encoded by ETDT_RS13195.